Cardiolipin Biosynthesis CL(i-13:0/a-17:0/i-18:0/i-22:0) (SMP0056142, PW057060)

Organism: Homo sapiens
Category: Disease

Summary:
Cardiolipin (CL) is an important component of the inner mitochondrial membrane where it constitutes about 20% of the total lipid composition. It is essential for the optimal function of numerous enzymes that are involved in mitochondrial energy metabolism. (Wikipedia) Cardiolipin biosynthesis occurs mainly in the mitochondria, but there also exists an alternative synthesis route for CDP-diacylglycerol that takes place in the endoplasmic reticulum. This second route may supplement this pathway. All membrane-localized enzymes are coloured dark green in the image. First, dihydroxyacetone phosphate (or glycerone phosphate) from glycolysis is used by the cytosolic enzyme glycerol-3-phosphate dehydrogenase [NAD(+)] to synthesize sn-glycerol 3-phosphate. Second, the mitochondrial outer membrane enzyme glycerol-3-phosphate acyltransferase esterifies an acyl-group to the sn-1 position of sn-glycerol 3-phosphate to form 1-acyl-sn-glycerol 3-phosphate (lysophosphatidic acid or LPA). Third, the enzyme 1-acyl-sn-glycerol-3-phosphate acyltransferase converts LPA into phosphatidic acid (PA or 1,2-diacyl-sn-glycerol 3-phosphate) by esterifying an acyl-group to the sn-2 position of the glycerol backbone. PA is then transferred to the inner mitochondrial membrane to continue cardiolipin synthesis. Fourth, magnesium-dependent phosphatidate cytidylyltransferase catalyzes the conversion of PA into CDP-diacylglycerol. Fifth, CDP-diacylglycerol--glycerol-3-phosphate 3-phosphatidyltransferase synthesizes phosphatidylglycerophosphate (PGP). Sixth, phosphatidylglycerophosphatase and protein-tyrosine phosphatase dephosphorylates PGP to form phosphatidylglycerol (PG). Last, cardiolipin synthase catalyzes the synthesis of cardiolipin by transferring a phosphatidyl group from a second CDP-diacylglycerol to PG. It requires a divalent metal cation cofactor. Newly synthesized cardiolipins undergo remodeling, a process carried out by the enzyme tafazzin. A mutated tafazzin gene disrupts this post-synthetic remodeling and causes Barth syndrome (BTHS), an X-linked human disease (PMID: 16973164). BTHS patients seem to lack acyl specificity and consequently, many potential cardiolipin species can exist (PMID: 16226238).

Proteins:
Phosphatidate cytidylyltransferase 2 (CDS2, O95674); Cardiolipin synthase (CRLS1, Q9UJA2); CDP-diacylglycerol--glycerol-3-phosphate 3-phosphatidyltransferase, mitochondrial (PGS1, Q32NB8); Glycerol-3-phosphate acyltransferase 1, mitochondrial (GPAM, Q9HCL2); Glycerol-3-phosphate dehydrogenase [NAD(+)], cytoplasmic (GPD1, P21695); Phosphatidylglycerophosphatase and protein-tyrosine phosphatase 1 (PTPMT1, Q8WUK0); 1-acyl-sn-glycerol-3-phosphate acyltransferase epsilon (AGPAT5, Q9NUQ2)

Metabolites:
Anteisoheptadecanoyl-CoA; CDP-DG(i-13:0/a-17:0); CDP-DG(i-18:0/i-22:0); CL(i-13:0/a-17:0/i-18:0/i-22:0); Coenzyme A; Cytidine monophosphate; Cytidine triphosphate; Dihydroxyacetone phosphate; Glycerol 3-phosphate; Hydrogen Ion; Isotridecanoyl-CoA; LPA(i-13:0/0:0); NAD; NADH; PA(i-13:0/a-17:0); PG(i-13:0/a-17:0); PGP(i-13:0/a-17:0); Phosphate; Pyrophosphate; Water

Steps:
1. NADH + Dihydroxyacetone phosphate + Hydrogen Ion => NAD + Glycerol 3-phosphate; catalysed by Glycerol-3-phosphate dehydrogenase [NAD(+)], cytoplasmic (GPD1)
2. Isotridecanoyl-CoA + Glycerol 3-phosphate => Coenzyme A + LPA(i-13:0/0:0); catalysed by Glycerol-3-phosphate acyltransferase 1, mitochondrial (GPAM)
3. Anteisoheptadecanoyl-CoA + LPA(i-13:0/0:0) => Coenzyme A + PA(i-13:0/a-17:0); catalysed by 1-acyl-sn-glycerol-3-phosphate acyltransferase epsilon (AGPAT5)
4. Cytidine triphosphate + PA(i-13:0/a-17:0) => CDP-DG(i-13:0/a-17:0) + Pyrophosphate; catalysed by Phosphatidate cytidylyltransferase 2 (CDS2); EC 2.7.7.41
5. CDP-DG(i-13:0/a-17:0) + Glycerol 3-phosphate => Cytidine monophosphate + PGP(i-13:0/a-17:0); catalysed by CDP-diacylglycerol--glycerol-3-phosphate 3-phosphatidyltransferase, mitochondrial (PGS1); EC 2.7.8.5
6. Water + PGP(i-13:0/a-17:0) => PG(i-13:0/a-17:0) + Phosphate; catalysed by Phosphatidylglycerophosphatase and protein-tyrosine phosphatase 1 (PTPMT1)
7. CDP-DG(i-18:0/i-22:0) + PG(i-13:0/a-17:0) => Cytidine monophosphate + CL(i-13:0/a-17:0/i-18:0/i-22:0); catalysed by Cardiolipin synthase (CRLS1)

Linked pathways:
Glycolysis via Dihydroxyacetone phosphate

References:
PMID 16678169, PMID 21173190, PMID 22409430, PMID 18238778, PMID 16460752, PMID 24549054, PMID 7772607, PMID 14702039, PMID 17974005